Primary bile acid biosynthesis in Firmicutes bacterium CAG:124 (metagenomic species pangenome msp_0205)
Subsystem of Gut microbiome atlas model msp_0205, a genome-scale metabolic model of Firmicutes bacterium CAG:124 (metagenomic species pangenome msp_0205). It holds 4 reactions.
The model file names no subsystems; reactions are grouped by the subsystem or pathway that their identifiers have in BiGG, VMH, KEGG or MetaCyc, so a group may be only a fragment of its pathway.

1. Taurocholate amidohydrolase (rxn02015), EC 3.5.1.24
   H2O + Taurocholate <-> Taurine + Cholate  (cytosol)

2. chenodeoxycholoyltaurine amidohydrolase (rxn02796), EC 3.5.1.24, 3.5.1.74
   H2O + Taurochenodeoxycholate <-> Taurine + Chenodiol  (cytosol)

3. Glycochenodeoxycholate amidohydrolase (rxn02795), EC 3.5.1.24
   H2O + Glycochenodeoxycholate <-> Glycine + Chenodiol  (cytosol)

4. Glycocholate amidohydrolase (rxn04068), EC 3.5.1.24
   H2O + Glycocholate <-> Glycine + Cholate  (cytosol)